SRR9221948.asm1 (Gibbons-Lab/2021_microbiome_course_data): Cell Envelope Biosynthesis
Organism: an organism or community that the file does not name
44 reactions and 28 genes.
The model file names no subsystems; reactions are grouped by the subsystem or pathway that their identifiers have in BiGG, VMH, KEGG or MetaCyc, so a group may be only a fragment of its pathway.

1. 3-hydroxyacyl-[acyl-carrier-protein] dehydratase (n-C8:0) (3HAD80), EC 2.3.1.-, 2.3.1.85, 2.3.1.86, 4.2.1.58, 4.2.1.59, 4.2.1.61
   (R)-3-Hydroxyoctanoyl-[acyl-carrier protein] -> H2O + Trans-Oct-2-enoyl-[acyl-carrier protein]  (cytosol)
   Genes: k141_163_18

2. Enoyl-[acyl-carrier-protein] reductase (NADH) (n-C8:0) (EAR80x), EC 2.3.1.-
   H+ + NADH + Trans-Oct-2-enoyl-[acyl-carrier protein] -> NAD+ + Octanoyl-ACP (n-C8:0ACP)  (cytosol)
   Genes: k141_149_14

3. Fatty-acyl-ACP hydrolase (FA80ACPHi), EC 3.1.2.21
   H2O + Octanoyl-ACP (n-C8:0ACP) -> Acyl carrier protein + H+ + Octanoate (n-C8:0)  (cytosol)

4. Acyl-[acyl-carrier-protein] synthetase  (n-C14:1) (AACPS2), EC 6.2.1.20
   Acyl carrier protein + ATP + Tetradecenoate (n-C14:1) -> AMP + Diphosphate + Cis-tetradec-7-enoyl-[acyl-carrier protein] (n-C14:1)  (cytosol)
   Genes: k141_141_33 or k141_16_32 or (k141_141_33 and k141_61_104)

5. Acyl-[acyl-carrier-protein] synthetase  (n-C16:1) (AACPS4)
   Acyl carrier protein + ATP + Hexadecenoate (n-C16:1) -> AMP + Cis-hexadec-9-enoyl-[acyl-carrier protein] (n-C16:1) + Diphosphate  (cytosol)
   Genes: k141_141_33 or k141_16_32 or (k141_141_33 and k141_61_104)

6. Acyl-[acyl-carrier-protein] synthetase  (n-C12:0) (AACPS7), EC 6.2.1.
   Acyl carrier protein + ATP + Dodecanoate (n-C12:0) -> AMP + Dodecanoyl-ACP (n-C12:0ACP) + Diphosphate  (cytosol)
   Genes: k141_141_33 or k141_16_32 or (k141_141_33 and k141_61_104)

7. Acyl-[acyl-carrier-protein] synthetase  (n-C8:0) (AACPS9), EC 6.2.1.
   Acyl carrier protein + ATP + Octanoate (n-C8:0) -> AMP + Octanoyl-ACP (n-C8:0ACP) + Diphosphate  (cytosol)
   Genes: k141_141_33 or k141_16_32 or (k141_141_33 and k141_61_104)

8. D-alanine-D-alanine ligase (reversible) (ALAALAr), EC 6.3.2.4
   2 D-Alanine + ATP <-> ADP + D-Alanyl-D-alanine + H+ + Phosphate  (cytosol)
   Genes: k141_15_53 or k141_162_14

9. UDP-N-acetylmuramoyl-L-alanyl-D-glutamyl-meso-2,6-diaminopimeloyl-D-alanyl-D-alanine synthetase (UGMDDS), EC 6.3.2.10
   D-Alanyl-D-alanine + ATP + UDP-N-acetylmuramoyl-L-alanyl-D-gamma-glutamyl-meso-2,6-diaminopimelate -> ADP + H+ + Phosphate + UDP-N-acetylmuramoyl-L-alanyl-D-glutamyl-meso-2,6-diaminopimeloyl-D-alanyl-D-alanine  (cytosol)
   Genes: k141_82_168 or k141_82_227

10. Phospho-N-acetylmuramoyl-pentapeptide-transferase (meso-2,6-diaminopimelate) (PAPPT3), EC 2.7.8.13
   Undecaprenyl phosphate + UDP-N-acetylmuramoyl-L-alanyl-D-glutamyl-meso-2,6-diaminopimeloyl-D-alanyl-D-alanine -> Undecaprenyl-diphospho-N-acetylmuramoyl-L-alanyl-D-glutamyl-meso-2,6-diaminopimeloyl-D-alanyl-D-alanine + UMP  (cytosol)
   Genes: k141_82_153

11. UDP-N-acetylglucosamine-N-acetylmuramyl-(pentapeptide)pyrophosphoryl-undecaprenol N-acetylglucosamine transferase (UAGPT3), EC 2.4.1.227
   UDP-N-acetyl-D-glucosamine + Undecaprenyl-diphospho-N-acetylmuramoyl-L-alanyl-D-glutamyl-meso-2,6-diaminopimeloyl-D-alanyl-D-alanine -> H+ + Undecaprenyl-diphospho-N-acetylmuramoyl-(N-acetylglucosamine)-L-ala-D-glu-meso-2,6-diaminopimeloyl-D-ala-D-ala + UDP  (cytosol)
   Genes: k141_82_150

12. Fatty-acid-CoA ligase (decanoate transport via vectoral Co-A coupling) (FACOAL100t2pp)
   ATP [cytosol] + CoA [cytosol] + Decanoate (n-C10:0) [periplasm] + H+ [periplasm] -> AMP [cytosol] + Decanoyl-CoA (n-C10:0CoA) [cytosol] + H+ [cytosol] + Diphosphate [cytosol]
   Genes: k141_141_33 or k141_61_166 or k141_89_37

13. Fatty-acid-CoA thioesterase (decanoate) (FACOAE100), EC 3.1.2.2
   Decanoyl-CoA (n-C10:0CoA) + H2O -> CoA + Decanoate (n-C10:0) + H+  (cytosol)

14. Fatty-acid-CoA ligase (dodecanoate transport via vectoral Co-A coupling) (FACOAL120t2pp)
   ATP [cytosol] + CoA [cytosol] + Dodecanoate (n-C12:0) [periplasm] + H+ [periplasm] -> AMP [cytosol] + Dodecanoyl-CoA (n-C12:0CoA) [cytosol] + H+ [cytosol] + Diphosphate [cytosol]
   Genes: k141_141_33 or k141_61_166 or k141_89_37

15. Fatty-acid-CoA thioesterase (dodecanoate) (FACOAE120), EC 3.1.2.2
   Dodecanoyl-CoA (n-C12:0CoA) + H2O -> CoA + Dodecanoate (n-C12:0) + H+  (cytosol)

16. Fatty-acid-CoA ligase (tetradecanoate transport via vectoral Co-A coupling) (FACOAL140t2pp)
   ATP [cytosol] + CoA [cytosol] + H+ [periplasm] + Tetradecanoate (n-C14:0) [periplasm] -> AMP [cytosol] + H+ [cytosol] + Diphosphate [cytosol] + Tetradecanoyl-CoA (n-C14:0CoA) [cytosol]
   Genes: k141_141_33 or k141_61_166 or k141_89_37

17. Fatty-acid-CoA thioesterase (tetradecanoate) (FACOAE140), EC 3.1.2.2
   H2O + Tetradecanoyl-CoA (n-C14:0CoA) -> CoA + H+ + Tetradecanoate (n-C14:0)  (cytosol)

18. Fatty-acid-CoA ligase (tetradecenoate transport via vectoral Co-A coupling) (FACOAL141t2pp)
   ATP [cytosol] + CoA [cytosol] + H+ [periplasm] + Tetradecenoate (n-C14:1) [periplasm] -> AMP [cytosol] + H+ [cytosol] + Diphosphate [cytosol] + Tetradecenoyl-CoA (n-C14:1CoA) [cytosol]
   Genes: k141_141_33 or k141_61_166 or k141_89_37

19. Fatty-acid-CoA thioesterase (tetradecenoate) (FACOAE141)
   H2O + Tetradecenoyl-CoA (n-C14:1CoA) -> CoA + H+ + Tetradecenoate (n-C14:1)  (cytosol)

20. Fatty-acid-CoA ligase (hexadecanoate transport via vectoral Co-A coupling) (FACOAL160t2pp)
   ATP [cytosol] + CoA [cytosol] + H+ [periplasm] + Hexadecanoate (n-C16:0) [periplasm] -> AMP [cytosol] + H+ [cytosol] + Palmitoyl-CoA (n-C16:0CoA) [cytosol] + Diphosphate [cytosol]
   Genes: k141_141_33 or k141_61_166 or k141_89_37

21. Fatty-acid-CoA thioesterase (hexadecanoate) (FACOAE160), EC 3.1.2.2, 3.1.2.22
   H2O + Palmitoyl-CoA (n-C16:0CoA) -> CoA + H+ + Hexadecanoate (n-C16:0)  (cytosol)

22. Fatty-acid-CoA ligase (hexadecenoate transport via vectoral Co-A coupling) (FACOAL161t2pp)
   ATP [cytosol] + CoA [cytosol] + H+ [periplasm] + Hexadecenoate (n-C16:1) [periplasm] -> AMP [cytosol] + H+ [cytosol] + Hexadecenoyl-CoA (n-C16:1CoA) [cytosol] + Diphosphate [cytosol]
   Genes: k141_141_33 or k141_61_166 or k141_89_37

23. Fatty-acid-CoA thioesterase (hexadecenoate) (FACOAE161)
   H2O + Hexadecenoyl-CoA (n-C16:1CoA) -> CoA + H+ + Hexadecenoate (n-C16:1)  (cytosol)

24. Fatty-acid-CoA ligase (octadecanoate transport via vectoral Co-A coupling) (FACOAL180t2pp)
   ATP [cytosol] + CoA [cytosol] + H+ [periplasm] + Octadecanoate (n-C18:0) [periplasm] -> AMP [cytosol] + H+ [cytosol] + Diphosphate [cytosol] + Stearoyl-CoA (n-C18:0CoA) [cytosol]
   Genes: k141_141_33 or k141_61_166 or k141_89_37

25. Fatty-acid-CoA ligase (octadecenoate transport via vectoral Co-A coupling) (FACOAL181t2pp)
   ATP [cytosol] + CoA [cytosol] + H+ [periplasm] + Octadecenoate (n-C18:1) [periplasm] -> AMP [cytosol] + H+ [cytosol] + Octadecenoyl-CoA (n-C18:1CoA) [cytosol] + Diphosphate [cytosol]
   Genes: k141_141_33 or k141_61_166 or k141_89_37

26. Fatty-acid-CoA thioesterase (octadecenoate) (FACOAE181)
   H2O + Octadecenoyl-CoA (n-C18:1CoA) -> CoA + H+ + Octadecenoate (n-C18:1)  (cytosol)

27. Fatty-acid-CoA ligase (hexanoate transport via vectoral Co-A coupling) (FACOAL60t2pp)
   ATP [cytosol] + CoA [cytosol] + H+ [periplasm] + Hexanoate (n-C6:0) [periplasm] -> AMP [cytosol] + H+ [cytosol] + Hexanoyl-CoA (n-C6:0CoA) [cytosol] + Diphosphate [cytosol]
   Genes: k141_141_33 or k141_61_166 or k141_89_37

28. Fatty-acid-CoA thioesterase (hexanoate) (FACOAE60)
   H2O + Hexanoyl-CoA (n-C6:0CoA) -> CoA + H+ + Hexanoate (n-C6:0)  (cytosol)

29. Fatty-acid-CoA ligase (octanoate transport via vectoral Co-A coupling) (FACOAL80t2pp)
   ATP [cytosol] + CoA [cytosol] + H+ [periplasm] + Octanoate (n-C8:0) [periplasm] -> AMP [cytosol] + H+ [cytosol] + Octanoyl-CoA (n-C8:0CoA) [cytosol] + Diphosphate [cytosol]
   Genes: k141_141_33 or k141_61_166 or k141_89_37

30. Glucosamine-1-phosphate N-acetyltransferase (G1PACT), EC 2.3.1.157, 2.3.1.4
   Acetyl-CoA + D-Glucosamine 1-phosphate -> N-Acetyl-D-glucosamine 1-phosphate + CoA + H+  (cytosol)
   Genes: k141_145_15

31. UDP-N-acetylglucosamine diphosphorylase (UAGDP), EC 2.7.7.23
   N-Acetyl-D-glucosamine 1-phosphate + H+ + UTP -> Diphosphate + UDP-N-acetyl-D-glucosamine  (cytosol)
   Genes: k141_145_15

32. UDP-N-acetylglucosamine 1-carboxyvinyltransferase (UAGCVT), EC 2.5.1.7
   Phosphoenolpyruvate + UDP-N-acetyl-D-glucosamine -> Phosphate + UDP-N-acetyl-3-O-(1-carboxyvinyl)-D-glucosamine  (cytosol)
   Genes: k141_52_33

33. UDP-N-acetylenolpyruvoylglucosamine reductase (UAPGR), EC 1.3.1.98
   H+ + NADPH + UDP-N-acetyl-3-O-(1-carboxyvinyl)-D-glucosamine -> NADP+ + UDP-N-acetylmuramate  (cytosol)
   Genes: k141_50_74

34. UDP-N-acetylmuramoyl-L-alanine synthetase (UAMAS), EC 6.3.2.8
   L-Alanine + ATP + UDP-N-acetylmuramate -> ADP + H+ + Phosphate + UDP-N-acetylmuramoyl-L-alanine  (cytosol)
   Genes: k141_82_149

35. UDP-N-acetylmuramoyl-L-alanyl-D-glutamate synthetase (UAMAGS), EC 6.3.2.9
   ATP + D-Glutamate + UDP-N-acetylmuramoyl-L-alanine -> ADP + H+ + Phosphate + UDP-N-acetylmuramoyl-L-alanyl-D-glutamate  (cytosol)
   Genes: k141_82_152 or k141_82_154

36. UDP-N-acetylmuramoyl-L-alanyl-D-glutamyl-meso-2,6-diaminopimelate synthetase (UAAGDS), EC 6.3.2.13
   Meso-2,6-Diaminoheptanedioate + ATP + UDP-N-acetylmuramoyl-L-alanyl-D-glutamate -> ADP + H+ + Phosphate + UDP-N-acetylmuramoyl-L-alanyl-D-gamma-glutamyl-meso-2,6-diaminopimelate  (cytosol)
   Genes: k141_82_154

37. UTP-glucose-1-phosphate uridylyltransferase (irreversible) (GALUi), EC 2.7.7.64, 2.7.7.9
   D-Glucose 1-phosphate + H+ + UTP -> Diphosphate + UDPglucose  (cytosol)
   Genes: k141_170_85 or k141_52_273

38. Glutamate racemase (GLUR), EC 5.1.1.3
   D-Glutamate <-> L-Glutamate  (cytosol)
   Genes: k141_133_15

39. Mannose-1-phosphate guanylyltransferase (GDP) (MAN1PT2), EC 2.7.7.22
   GDP + H+ + D-Mannose 1-phosphate -> GDP-D-mannose + Phosphate  (cytosol)
   Genes: k141_170_85 or k141_82_293

40. Myo-inositol 1-phosphatase (MI1PP), EC 3.1.3.25
   H2O + 1D-myo-Inositol 1-phosphate -> Myo-Inositol + Phosphate  (cytosol)
   Genes: k141_141_22 or k141_82_66

41. Phosphoglucosamine mutase (PGAMT), EC 5.4.2.10
   D-Glucosamine 1-phosphate <-> D-Glucosamine 6-phosphate  (cytosol)
   Genes: k141_118_26 or k141_163_26

42. Undecaprenyl-diphosphatase (UDCPDP)
   H2O + Undecaprenyl diphosphate -> H+ + Phosphate + Undecaprenyl phosphate  (cytosol)
   Genes: k141_93_59

43. Undecaprenyl-diphosphatase (periplasm) (UDCPDPex)
   H2O + Undecaprenyl diphosphate -> H+ + Phosphate + Undecaprenyl phosphate  (extracellular space)
   Genes: k141_93_59

44. Glutamine-fructose-6-phosphate transaminase (GF6PTA), EC 2.6.1.16
   D-Fructose 6-phosphate + L-Glutamine -> D-Glucosamine 6-phosphate + L-Glutamate  (cytosol)

Genes: k141_163_18, k141_141_33, k141_16_32, k141_61_104, k141_15_53, k141_162_14, k141_149_14, k141_61_166, k141_89_37, k141_145_15, k141_170_85, k141_52_273, k141_133_15, k141_82_293, k141_141_22, k141_82_66, k141_82_153, k141_118_26, k141_163_26, k141_82_154, k141_52_33, k141_82_150, k141_82_152, k141_82_149, k141_50_74, k141_93_59, k141_82_168, k141_82_227